Cholesterol metabolism in Ruminococcus flavefaciens ATCC 19208
Subsystem of AGORA2 Ruminococcus flavefaciens ATCC 19208, a genome-scale metabolic model of Ruminococcus flavefaciens ATCC 19208, version 2.01. It holds 3 reactions and 2 genes.

1. Dimethylallyltranstransferase (DMATT), EC 2.5.1.1
   Dimethylallyl diphosphate + Isopentenyl diphosphate => Geranyl diphosphate + Diphosphate  (cytosol)
   Genes: unknown genes and g.210295.CDS.1286 and unknown gene

2. Geranyltranstransferase (GRTT), EC 2.5.1.10
   Geranyl diphosphate + Isopentenyl diphosphate => Farnesyl diphosphate + Diphosphate  (cytosol)
   Genes: unknown gene and g.210295.CDS.1286 and unknown genes

3. Farnesyltranstransferase (FRTT), EC 2.5.1.29
   Farnesyl diphosphate + Isopentenyl diphosphate => 2-trans,6-trans,10-trans-geranylgeranyl diphosphate(3-) + Diphosphate  (cytosol)
   Genes: g.210295.CDS.1697

Genes: g.210295.CDS.1286, g.210295.CDS.1697